Glycerolipid metabolism in Clostridiales bacterium CIM:MAG 131 (metagenomic species pangenome msp_0410)
Subsystem of Gut microbiome atlas model msp_0410, a genome-scale metabolic model of Clostridiales bacterium CIM:MAG 131 (metagenomic species pangenome msp_0410). It holds 12 reactions.
The model file names no subsystems; reactions are grouped by the subsystem or pathway that their identifiers have in BiGG, VMH, KEGG or MetaCyc, so a group may be only a fragment of its pathway.

1. Glycerol:NAD+ oxidoreductase, EC 1.1.1.1, 1.1.1.2, 1.1.1.21, 1.1.1.72
   NADH + H+ + D-Glyceraldehyde -> NAD + Glycerol  (cytosol)

2. ATP:glycerol 3-phosphotransferase, EC 2.7.1.30
   ATP + Glycerol -> ADP + Glycerol-3-phosphate  (cytosol)

3. acyl-CoA:sn-glycerol-3-phosphate 1-O-acyltransferase, EC 2.3.1.15
   Glycerol-3-phosphate + Acyl-CoA -> CoA + 1-Acyl-sn-glycerol 3-phosphate  (cytosol)

4. 1-acylglycerol-3-phosphate O-acyltransferase, EC 2.3.1.51
   1-Acyl-sn-glycerol 3-phosphate + Acyl-CoA -> CoA + 1,2-diacyl-sn-glycerol 3-phosphate  (cytosol)

5. Glycerol:NADP+ oxidoreductase, EC 1.1.1.1, 1.1.1.2, 1.1.1.21, 1.1.1.72
   NADPH + H+ + D-Glyceraldehyde -> NADP + Glycerol  (cytosol)

6. D-Glyceraldehyde:NAD+ oxidoreductase, EC 1.2.1.3
   H2O + NAD + D-Glyceraldehyde -> NADH + 2 H+ + Glycerate  (cytosol)

7. ATP:1,2-diacylglycerol 3-phosphotransferase, EC 2.7.1.107
   ATP + 1,2-Diacyl-sn-glycerol -> ADP + 1,2-diacyl-sn-glycerol 3-phosphate  (cytosol)

8. 1,2-Diacyl-sn-glycerol acylhydrolase, EC 3.1.1.3, 3.1.1.79
   H2O + 1,2-Diacyl-sn-glycerol -> Carboxylic acid + H+ + Glyceride  (cytosol)

9. Glycerol-ester acylhydrolase, EC 3.1.1.23, 3.1.1.79
   H2O + Glyceride -> Carboxylic acid + H+ + Glycerol  (cytosol)

10. UDPglucose:1,2-diacylglycerol 3-D-glucosyltransferase, EC 2.4.1.157
   UDP-glucose + 1,2-Diacyl-sn-glycerol <-> UDP + Glcbeta1->3acyl2Gro  (cytosol)

11. Diglucosyl diacylglycerol synthase, EC 2.4.1.-
   UDP-glucose + Glcbeta1->3acyl2Gro <-> UDP + Diglucosyl-diacylglycerol  (cytosol)

12. Digalactosyl-diacylglycerol galactohydrolase, EC 3.2.1.22
   H2O + DGDG -> Galactose + MGDG  (cytosol)